Carbon fixation in photosynthetic organisms - Wolbachia endosymbiont of Drosophila willistoni
KEGG pathway wenw00710
Organism: Wolbachia endosymbiont of Drosophila willistoni (Prokaryotes > Bacteria > Alphaproteobacteria > Wolbachia)
Projected from a reference pathway through KEGG orthologs, so not all of it need apply to this organism.
Only part of this genome's gene assignments is listed here.
Class: Metabolism > Energy metabolism

Reactions:
3-Phospho-D-glycerate => 3-Phospho-D-glyceroyl phosphate. ATP + 3-Phospho-D-glycerate <=> ADP + 3-Phospho-D-glyceroyl phosphate (R01512, EC 2.7.2.3). Catalysed by phosphoglycerate kinase: ABL518_01235.
D-Fructose 1,6-bisphosphate => D-Fructose 6-phosphate. D-Fructose 1,6-bisphosphate + H2O <=> D-Fructose 6-phosphate + Orthophosphate (R00762, EC 3.1.3.11). Catalysed by fructose-1,6-bisphosphatase II: glpX (ABL518_05370).
D-Fructose 6-phosphate + D-Glyceraldehyde 3-phosphate <=> D-Erythrose 4-phosphate + D-Xylulose 5-phosphate (R01067, EC 2.2.1.1). Catalysed by transketolase: tkt (ABL518_04235).
D-Erythrose 4-phosphate + D-Fructose 6-phosphate => Sedoheptulose 7-phosphate + D-Glyceraldehyde 3-phosphate. Sedoheptulose 7-phosphate + D-Glyceraldehyde 3-phosphate <=> D-Erythrose 4-phosphate + D-Fructose 6-phosphate (R08575, EC 2.2.1.2). Catalysed by transaldolase: fsa (ABL518_03270).
Sedoheptulose 7-phosphate + D-Glyceraldehyde 3-phosphate <=> D-Ribose 5-phosphate + D-Xylulose 5-phosphate (R01641, EC 2.2.1.1). Catalysed by transketolase: tkt.
Oxaloacetate => (S)-Malate. (S)-Malate + NAD+ <=> Oxaloacetate + NADH + H+ (R00342, EC 1.1.1.37). Catalysed by malate dehydrogenase: mdh (ABL518_06445).
Pyruvate => Phosphoenolpyruvate. ATP + Pyruvate + Orthophosphate <=> AMP + Phosphoenolpyruvate + Diphosphate (R00206, EC 2.7.9.1). Catalysed by pyruvate, orthophosphate dikinase: ppdK (ABL518_05380).
